Generic genome-scale metabolic model of Homo sapiens (saracardoso/Metabolic_Models): Arginine and proline metabolism
Organism: Homo sapiens
67 reactions and 56 genes.

reaction | equation | compartment | EC | gene rule | PMID
HMR_3809 | citrulline + H+ + Pi <=> carbamoyl-phosphate + ornithine | mitochondria | 2.1.3.3 | OTC | 12788037, 893420
HMR_3807 | AKG + ornithine <=> glutamate + L-glutamate 5-semialdehyde | mitochondria | 2.6.1.13 | OAT | 11465067, 3816496, 6819292
HMR_3806 | glutamate + 2 H+ + NADH <=> H2O + L-glutamate 5-semialdehyde + NAD+ | mitochondria | 1.5.1.12 | ALDH4A1 | 1286669, 2211729
HMR_3820 | 1-pyrroline-5-carboxylate + H+ + H2O <=> L-glutamate 5-semialdehyde | mitochondria | 1.5.1.12 | ALDH4A1 | 1286669, 2211729, 8621661
HMR_3895 | ATP + glutamate => ADP + glutamyl-5-phosphate | mitochondria | 2.7.2.11 | ALDH18A1 | 10736367, 8761662
HMR_3897 | glutamyl-5-phosphate + H+ + NADPH => L-glutamate 5-semialdehyde + NADP+ + Pi | mitochondria | 1.2.1.41 | ALDH18A1 | 10736367, 8761662
HMR_8416 | acetyl-CoA + glutamate => CoA + H+ + N-acetyl-L-glutamate | mitochondria | - | NAGS | -
HMR_3816 | arginine + H2O => ornithine + urea | cytosol | 3.5.3.1 | ARG2 or ARG1 | 12055339, 3583682, 743206, 9144563
HMR_4212 | H+ + ornithine => CO2 + putrescine | cytosol | 4.1.1.17 | ODC1 | 10623504, 15670771, 6853503, 8608396
HMR_4075 | putrescine + S-adenosylmethioninamine => 5-methylthioadenosine + H+ + spermidine | cytosol | 2.5.1.16 | SRM | 2730590, 3109311
HMR_5384 | 5-methylthioadenosine + Pi => adenine + methylthioribose-1p | cytosol | 2.4.2.28 | MTAP | 1903946, 415762, 5378381, 7732755
HMR_4077 | S-adenosylmethioninamine + spermidine => 5-methylthioadenosine + H+ + spermine | cytosol | 2.5.1.16, 2.5.1.22 | SMS or SRM | 2730590, 3109311
HMR_6938 | CoA + H+ + N1-acetylspermidine <=> acetyl-CoA + spermidine | cytosol | 2.3.1.57 | SAT1 or SAT2 | 10978316
HMR_6940 | CoA + H+ + N8-acetylspermidine <=> acetyl-CoA + spermidine | cytosol | - | - | -
HMR_8603 | acetyl-CoA + putrescine => CoA + H+ + N-acetylputrescine | cytosol | 2.3.1.57 | SAT1 or SAT2 | -
HMR_8604 | H2O + N-acetylputrescine + O2 => H+ + H2O2 + N4-acetylaminobutanal + NH3 | cytosol | 1.4.3.4 | AOC1 or MAOB or AOC3 or AOC2 or MAOA | -
HMR_8605 | H2O + N4-acetylaminobutanal + NAD+ => 4-acetamidobutanoate + 2 H+ + NADH | cytosol | 1.2.1.3 | ALDH3A2 or ALDH2 or ALDH1B1 or ALDH9A1 or ALDH7A1 | -
HMR_6965 | dehydrospermidine + H+ + NADH <=> NAD+ + spermidine | cytosol | 2.5.1.46 | DHPS | 9188485, 9188485, 9188485, 9188485
HMR_8606 | H2O + O2 + putrescine => 4-aminobutanal + H+ + H2O2 + NH3 | cytosol | 1.4.3.22 | AOC1 or AOC2 | -
HMR_8425 | H2O + N-acetylornithine <=> acetate + ornithine | cytosol | 3.5.1.14 | ABHD14A-ACY1 or ACY1 | -
HMR_3832 | arginine + H2O => citrulline + H+ + NH3 | cytosol | 3.5.3.6 | - | -
HMR_3956 | CO2 + H2O => H+ + HCO3- | mitochondria | 4.2.1.1 | CA5B or CA5A | -
HMR_4073 | H+ + SAM => CO2 + S-adenosylmethioninamine | cytosol | 4.1.1.50 | AMD1 | 1764068
HMR_4190 | arginine + H+ + NADPH + O2 <=> H2O + N-(omega)-hydroxyarginine + NADP+ | cytosol | 1.14.13.39 | NOS2 or NOS1 or NOS3 | 11125020, 7515853
HMR_3993 | 2 N-(omega)-hydroxyarginine + NADPH + 2 O2 => 2 citrulline + H+ + 2 H2O + NADP+ + 2 NO | cytosol | 1.14.13.39 | NOS2 or NOS1 or NOS3 | -
HMR_4191 | arginine + H+ => agmatine + CO2 | mitochondria | 4.1.1.19 | AZIN2 | 10800966, 14738999
HMR_4424 | agmatine + H2O => putrescine + urea | mitochondria | 3.5.3.11 | AGMAT | 11804860, 14648699
L-Ornithine Carboxy-Lyase (Putrescine-Forming) | H+ + ornithine => CO2 + putrescine | extracellular | 4.1.1.17 | ODC1 | 10623504, 15670771, 6853503, 8608396
HMR_4423 | H2O + O2 + putrescine => 4-aminobutanal + H+ + H2O2 + NH3 | extracellular | 1.4.3.10, 1.4.3.6 | AOC1 or AOC3 or AOC2 | 12072962, 15795708, 17006978, 6403048
HMR_4583 | creatine + H+ + SAH <=> guanidinoacetate + SAM | cytosol | 2.1.1.2 | GAMT | 11165387, 12969151, 13192118, 15465786, 8547310
HMR_6932 | H2O + O2 + spermine => H+ + H2O2 + NH3 + spermine monoaldehyde | extracellular | 1.4.3.6, 1.4.3.21, 1.4.3.22 | AOC1 or AOC3 or AOC2 | 7040832, 10047787
HMR_6935 | H2O + O2 + spermine monoaldehyde => H+ + H2O2 + NH3 + spermine dialdehyde | extracellular | 1.4.3.6, 1.4.3.21, 1.4.3.22 | AOC1 or AOC3 or AOC2 | 10047787, 7040832
HMR_6942 | H2O + O2 + spermidine => H+ + H2O2 + NH3 + spermidine monoaldehyde 1 | extracellular | 1.4.3.6, 1.4.3.21, 1.4.3.22 | AOC1 or AOC3 or AOC2 | 10047787, 7040832
HMR_6948 | H2O + O2 + spermidine monoaldehyde 1 => H+ + H2O2 + NH3 + spermidine dialdehyde | extracellular | 1.4.3.6, 1.4.3.21, 1.4.3.22 | AOC1 or AOC3 or AOC2 | 7040832, 10047787
HMR_6945 | H2O + O2 + spermidine => H+ + H2O2 + NH3 + spermidine monoaldehyde 2 | extracellular | 1.4.3.6, 1.4.3.21, 1.4.3.22 | AOC1 or AOC3 or AOC2 | 7040832, 10047787
HMR_6951 | H2O + O2 + spermidine monoaldehyde 2 => H+ + H2O2 + NH3 + spermidine dialdehyde | extracellular | 1.4.3.6, 1.4.3.21, 1.4.3.22 | AOC1 or AOC3 or AOC2 | 10047787, 7040832
HMR_6966 | 1,3-diaminopropane + 1-pyrroline <=> dehydrospermidine | cytosol | 2.5.1.46 | DHPS | 9188485, 9188485, 9188485, 9188485
HMR_8426 | arginine + H2O => ornithine + urea | mitochondria | 3.5.3.1 | ARG2 or ARG1 | -
HMR_8427 | ADP + creatine-phosphate + H+ <=> ATP + creatine | mitochondria | 2.7.3.2 | CKM or CKMT2 or CKB or CKMT1A or CKMT1B | -
HMR_8431 | creatine-phosphate => creatinine + Pi | cytosol | - | - | -
HMR_8432 | FAD + sarcosine + THF => 5,10-methylene-THF + FADH2 + glycine | mitochondria | 1.5.8.3 | SARDH | -
2, 3-Diketo-5-Methylthio-1-Phosphopentane Degradation Reaction | 2,3-diketo-5-methylthiopentyl-1-phosphate + H2O + O2 => 4-methylthio-2-oxobutanoic acid + formate + 2 H+ + Pi | cytosol | - | - | 2543672
HMR_8607 | 4-methylthio-2-oxobutanoic acid + glutamine + 2 H+ => glutamate + methionine | cytosol | - | - | -
L-Arginine, NADPH:Oxygen Oxidoreductase (Nitric-Oxide-Forming) | arginine + 2 NADPH + 2 O2 => citrulline + 2 H2O + 2 NADP+ + NO | cytosol | 1.14.13.39 | NOS2 or NOS1 or NOS3 | 11125020, 7515853
HMR_3819 | 1-pyrroline-5-carboxylate + H+ + H2O <=> L-glutamate 5-semialdehyde | cytosol | 1.5.1.12 | ALDH4A1 | -
HMR_3833 | 1-pyrroline-5-carboxylate + 2 H+ + NADPH => NADP+ + proline | cytosol | 1.5.1.2 | PYCR3 or PYCR2 or PYCR1 or LEFTY1 | 12514185, 2722838, 3768405, 6250440
HMR_4776 | AKG + O2 + proline => CO2 + succinate + trans-4-hydroxy-L-proline | cytosol | 1.14.11.2 | P4HA2 or P4HA1 or P4HA3 | -
HMR_4778 | NAD+ + trans-4-hydroxy-L-proline => 2 H+ + L-1-pyrroline-3-hydroxy-5-carboxylate + NADH | cytosol | 1.5.1.2 | PYCR3 or PYCR2 or PYCR1 or LEFTY1 | 12514185, 3768405, 6250440, 675382
HMR_4780 | NADP+ + trans-4-hydroxy-L-proline => 2 H+ + L-1-pyrroline-3-hydroxy-5-carboxylate + NADPH | cytosol | 1.5.1.2 | PYCR3 or PYCR2 or PYCR1 or LEFTY1 | 12514185, 3768405, 6250440, 675382
HMR_8610 | FAD + proline => 1-pyrroline-5-carboxylate + FADH2 + H+ | cytosol | 1.5.99.8 | PRODH2 | -
HMR_3835 | 1-pyrroline-5-carboxylate + 2 H+ + NADH => NAD+ + proline | cytosol | 1.5.1.2 | PYCR3 or PYCR2 or PYCR1 or LEFTY1 | 12376638, 12514185, 16730026, 3768405, 6250440, 9003320
HMR_3837 | 1-pyrroline-5-carboxylate + 2 H+ + NADH => NAD+ + proline | mitochondria | 1.5.1.2 | PYCR3 or PYCR2 or PYCR1 or LEFTY1 | -
HMR_3838 | 1-pyrroline-5-carboxylate + H+ + ubiquinol <=> proline + ubiquinone | mitochondria | 1.5.99.8 | PRODH or PRODH2 | 18506409
L-Proline, 2-Oxoglutarate:Oxygen Oxidoreductase (4-Hydroxylating) | AKG + O2 + proline => CO2 + succinate + trans-4-hydroxy-L-proline | mitochondria | 1.14.11.2 | P4HA2 or P4HA1 or P4HA3 | -
HMR_4779 | NAD+ + trans-4-hydroxy-L-proline => 2 H+ + L-1-pyrroline-3-hydroxy-5-carboxylate + NADH | mitochondria | 1.5.1.2 | PYCR3 or PYCR2 or PYCR1 or LEFTY1 | 12514185, 3768405, 6250440, 675382
HMR_4784 | 2 H2O + L-1-pyrroline-3-hydroxy-5-carboxylate + NAD+ => H+ + L-erythro-4-hydroxyglutamate + NADH | mitochondria | 1.5.1.12 | ALDH4A1 | 1286669, 15535970, 2211729
HMR_4786 | AKG + L-erythro-4-hydroxyglutamate => 4-hydroxy-2-oxoglutarate + glutamate | mitochondria | 2.6.1.1, 2.6.1.23 | GOT1 or GOT2 | -
HMR_4787 | 4-hydroxy-2-oxoglutarate => glyoxalate + pyruvate | mitochondria | 4.1.3.16 | HOGA1 | -
HMR_8097 | 2 H+ + L-erythro-4-hydroxyglutamate + NADH <=> H2O + L-4-hydroxyglutamate semialdehyde + NAD+ | mitochondria | 1.5.1.12 | ALDH4A1 | -
HMR_8096 | H+ + H2O + L-1-pyrroline-3-hydroxy-5-carboxylate <=> L-4-hydroxyglutamate semialdehyde | mitochondria | 1.5.1.12 | ALDH4A1 | -
HMR_8098 | L-erythro-4-hydroxyglutamate + OAA => 4-hydroxy-2-oxoglutarate + aspartate | mitochondria | 2.6.1.21 | GOT2 | -
HMR_4785 | 2 H2O + L-1-pyrroline-3-hydroxy-5-carboxylate + NADP+ => H+ + L-erythro-4-hydroxyglutamate + NADPH | mitochondria | 1.5.1.12 | ALDH4A1 | 1286669, 2211729
HMR_4781 | NADP+ + trans-4-hydroxy-L-proline => 2 H+ + L-1-pyrroline-3-hydroxy-5-carboxylate + NADPH | mitochondria | 1.5.1.2 | PYCR3 or PYCR2 or PYCR1 or LEFTY1 | 12514185, 3768405, 6250440, 675382
HMR_8611 | FAD + proline => 1-pyrroline-5-carboxylate + FADH2 + H+ | mitochondria | 1.5.99.8 | PRODH or PRODH2 | -
HMR_8609 | 1-pyrroline-5-carboxylate + 2 H+ + NADPH => NADP+ + proline | mitochondria | 1.5.1.2 | PYCR3 or PYCR2 or PYCR1 or LEFTY1 | -
HMR_4606 | 4-aminobutyrate + ATP + histidine => AMP + 2 H+ + homocarnosine + PPi | cytosol | 6.3.2.11 | CARNS1 | 448355, 487087
HMR_4607 | H+ + H2O + homocarnosine => 4-aminobutyrate + histidine | cytosol | 3.4.13.18, 3.4.13.20 | CNDP2 or CNDP1 | 2334521, 4026801

Genes: ALDH4A1, OAT, OTC, ARG2, ARG1, PYCR3, PYCR2, PYCR1, LEFTY1, PRODH, PRODH2, ALDH18A1, CA5B, CA5A, NOS2, NOS1, NOS3, AMD1, SRM, SMS, AZIN2, ODC1, AOC1, AOC3, AOC2, AGMAT, GAMT, CARNS1, CNDP2, CNDP1, P4HA2, P4HA1, P4HA3, GOT1, GOT2, HOGA1, MTAP, SAT1, SAT2, DHPS, NAGS, ABHD14A-ACY1, ACY1, CKM, CKMT2, CKB, CKMT1A, CKMT1B, SARDH, MAOB, MAOA, ALDH3A2, ALDH2, ALDH1B1, ALDH9A1, ALDH7A1